Cardiolipin Biosynthesis CL(i-12:0/a-13:0/i-22:0/i-21:0)[rac] (SMP0408519)

Organism: Mus musculus
Category: Metabolite Pathway / Metabolic

Summary:
Cardiolipin (CL) is an important component of the inner mitochondrial membrane where it constitutes about 20% of the total lipid composition. It is essential for the optimal function of numerous enzymes that are involved in mitochondrial energy metabolism (Wikipedia). Cardiolipin biosynthesis occurs mainly in the mitochondria, but there also exists an alternative synthesis route for CDP-diacylglycerol that takes place in the endoplasmic reticulum. This second route may supplement this pathway. All membrane-localized enzymes are coloured dark green in the image. First, dihydroxyacetone phosphate (or glycerone phosphate) from glycolysis is used by the cytosolic enzyme glycerol-3-phosphate dehydrogenase [NAD(+)] to synthesize sn-glycerol 3-phosphate. Second, the mitochondrial outer membrane enzyme glycerol-3-phosphate acyltransferase esterifies an acyl-group to the sn-1 position of sn-glycerol 3-phosphate to form 1-acyl-sn-glycerol 3-phosphate (lysophosphatidic acid or LPA). Third, the enzyme 1-acyl-sn-glycerol-3-phosphate acyltransferase converts LPA into phosphatidic acid (PA or 1,2-diacyl-sn-glycerol 3-phosphate) by esterifying an acyl-group to the sn-2 position of the glycerol backbone. PA is then transferred to the inner mitochondrial membrane to continue cardiolipin synthesis. Fourth, magnesium-dependent phosphatidate cytidylyltransferase catalyzes the conversion of PA into CDP-diacylglycerol. Fifth, CDP-diacylglycerol--glycerol-3-phosphate 3-phosphatidyltransferase synthesizes phosphatidylglycerophosphate (PGP). Sixth, phosphatidylglycerophosphatase and protein-tyrosine phosphatase dephosphorylates PGP to form phosphatidylglycerol (PG). Last, cardiolipin synthase catalyzes the synthesis of cardiolipin by transferring a phosphatidyl group from a second CDP-diacylglycerol to PG. It requires a divalent metal cation cofactor.

Proteins:
Glycerol-3-phosphate dehydrogenase [NAD(+)], cytoplasmic (Gpd1, P13707); Glycerol-3-phosphate dehydrogenase [NAD(+)], cytoplasmic (Gpd1, Q5DTS5); 1-Acyl-sn-glycerol-3-phosphate acyltransferase epsilon (Agpat5, Q9D1E8); 1-acyl-sn-glycerol-3-phosphate acyltransferase epsilon (Agpat5, Q8CGN6); Phosphatidate cytidylyltransferase 2 (Cds2, Q99L43); Phosphatidate cytidylyltransferase 2 (Cds2, Q6NSU1); CDP-diacylglycerol--glycerol-3-phosphate 3-phosphatidyltransferase, mitochondrial (Pgs1, Q8BHF7); CDP-diacylglycerol--glycerol-3-phosphate 3-phosphatidyltransferase, mitochondrial (Pgs1, Q8R4R7); Phosphatidylglycerophosphatase and protein-tyrosine phosphatase 1 (Ptpmt1, Q66GT5); Phosphatidylglycerophosphatase and protein-tyrosine phosphatase 1 (Ptpmt1, Q9D622); Glycerol-3-phosphate acyltransferase; Cardiolipin synthase

Genes in the diagram:
Gpam, Crls1

Metabolites:
Anteisotridecanoyl-CoA; CDP-DG(i-12:0/a-13:0); CDP-DG(i-22:0/i-21:0); Coenzyme A; Cytidine monophosphate; Cytidine triphosphate; Dihydroxyacetone phosphate; Glycerol 3-phosphate; Hydrogen Ion; Isododecanoyl-CoA; LysoPA(i-12:0/0:0); NAD; NADH; PA(i-12:0/a-13:0); PG(16:0/16:0); PGP(i-12:0/a-13:0); Phosphate; Pyrophosphate; Water

Reactions among these elements:
1. Dihydroxyacetone phosphate + NADH => Glycerol 3-phosphate + NAD; catalyst: Glycerol-3-phosphate dehydrogenase [NAD(+)], cytoplasmic (Gpd1)
2. Isododecanoyl-CoA + Glycerol 3-phosphate => Coenzyme A + LysoPA(i-12:0/0:0); catalyst: Glycerol-3-phosphate acyltransferase
3. LysoPA(i-12:0/0:0) + Anteisotridecanoyl-CoA => PA(i-12:0/a-13:0) + Coenzyme A; catalyst: 1-Acyl-sn-glycerol-3-phosphate acyltransferase epsilon
4. Cytidine triphosphate + PA(i-12:0/a-13:0) => Pyrophosphate + CDP-DG(i-12:0/a-13:0); catalyst: Phosphatidate cytidylyltransferase 2
5. CDP-DG(i-12:0/a-13:0) + Glycerol 3-phosphate => PGP(i-12:0/a-13:0) + Cytidine monophosphate; catalyst: CDP-diacylglycerol--glycerol-3-phosphate 3-phosphatidyltransferase, mitochondrial

References:
PMID 3027100, PMID 3755721, PMID 3015943, PMID 1721057, PMID 16682971, PMID 16141072